Pathway: Chloroalkane and chloroalkene degradation - Bradyrhizobium sp. BWA-3-5
KEGG pathway brab00625
Organism: Bradyrhizobium sp. BWA-3-5 (Prokaryotes > Bacteria > Alphaproteobacteria > Bradyrhizobium)
Derived from the reference map by orthology, which does not show that the pathway is active here.
Only part of this genome's gene assignments is listed here.
Class: Metabolism > Xenobiotics biodegradation and metabolism

Reactions
  Acetylene => Ethylene. Acetylene + Reduced ferredoxin + 2 H+ + ATP + H2O <=> Ethylene + Oxidized ferredoxin + ADP + Orthophosphate (R05496, EC 1.18.6.1). Catalysed by nitrogenase molybdenum-iron protein alpha chain: nifD (RX331_26370), nifD (RX331_27110); nitrogenase iron protein NifH: nifH (RX331_26240), nifH (RX331_27030), nifH (RX331_38175).
